One subsystem of AGORA2 Bacillus subtilis subsp subtilis str SMY, a genome-scale metabolic model of Bacillus subtilis subsp subtilis str SMY, version 2.01: 6 reactions and 4 genes.

- H+ + Oxaloacetate → CO2 + Pyruvate in the cytosol. Oxaloacetate Decarboxylase (EC 1.1.1.38, 1.1.1.40, 4.1.1.-, 4.1.1.3), encoded by SMY_RS12920. KEGG R00219; MetaNetX MNXR102097.
- ATP + H+ + Propionate → Propinol adenylate + Diphosphate in the cytosol. Propanoate:CoA ligase (AMP-forming) irreversible, encoded by SMY_RS16155.
- Propinol adenylate + CoA ⇌ AMP + H+ + Propanoyl-CoA in the cytosol. Propinol Adenylate:Coa Ligase (AMP-Forming) Ec:6.2.1.17 Ec:6.2.1.1, encoded by SMY_RS16155. MetaNetX MNXR5630.
- ATP + D-glycerate → 3-Phospho-D-glycerate + ADP + H+ in the cytosol. ATP:(R)-Glycerate 3-Phosphotransferase Ec:2.7.1.31, encoded by SMY_RS21655. MetaNetX MNXR2756.
- Isocitrate + NADP+ ⇌ oxalatosuccinate(3-) + H+ + NADPH in the cytosol. Isocitrate:NADP+ Oxidoreductase (Decarboxylating) Ec:1.1.1.42, encoded by SMY_RS15860. KEGG R01899; MetaNetX MNXR105340.
- oxalatosuccinate(3-) + H+ → 2-Oxoglutarate + CO2 in the cytosol. Oxalosuccinate:NADP+ Oxidoreductase (Decarboxylating) Ec:1.1.1.42, encoded by SMY_RS15860. KEGG R00268; MetaNetX MNXR105305.

Genes: SMY_RS12920, SMY_RS15860, SMY_RS16155, SMY_RS21655

Subsystem: Unassigned